Pathway: Glutathione metabolism - Bacillus anthracis A0248
KEGG pathway bai00480
Organism: Bacillus anthracis A0248 (Prokaryotes > Bacteria > Bacilli > Bacillus)
The steps and any description are KEGG's general ones. This genome's genes are matched to them by orthology.
Class: Metabolism > Metabolism of other amino acids

[Reactions]
  5-Oxoproline => L-Glutamate. ATP + 5-Oxoproline + 2 H2O <=> ADP + Orthophosphate + L-Glutamate (R00251, EC 3.5.2.9). Catalysed by 5-oxoprolinase (ATP-hydrolysing) subunit A: BAA_3146.
  Glutathione => Glutathione disulfide. Hydrogen peroxide + 2 Glutathione <=> Glutathione disulfide + 2 H2O (R00274, EC 1.11.1.9). Catalysed by glutathione peroxidase: bsaA (BAA_2185).
  Glutathione => Cys-Gly + L-Glutamate. Glutathione + H2O <=> Cys-Gly + L-Glutamate (R00494, EC 3.4.19.13). Catalysed by gamma-glutamyltranspeptidase / glutathione hydrolase: capD (BAA_B0068).
  Cys-Gly => Glycine + L-Cysteine. Cys-Gly + H2O <=> L-Cysteine + Glycine (R00899, EC 3.4.11.1, 3.4.13.-). Catalysed by leucyl aminopeptidase: pepA (BAA_5191); dipeptidase D: pepD (BAA_2553).
  Glutathione + L-Amino acid => (5-L-Glutamyl)-L-amino acid + Cys-Gly. Glutathione + L-Amino acid <=> Cys-Gly + (5-L-Glutamyl)-L-amino acid (R01262, EC 2.3.2.2). Catalysed by gamma-glutamyltranspeptidase / glutathione hydrolase: capD.
  R-S-Glutathione => R-S-Cysteinylglycine + L-Glutamate. R-S-Glutathione + H2O <=> R-S-Cysteinylglycine + L-Glutamate (R03916, EC 2.3.2.2). Catalysed by gamma-glutamyltranspeptidase / glutathione hydrolase: capD.
  R-S-Cysteinylglycine => S-Substituted L-cysteine + Glycine. R-S-Cysteinylglycine + H2O <=> S-Substituted L-cysteine + Glycine (R04951, EC 3.4.11.1, 3.4.13.-). Catalysed by leucyl aminopeptidase: pepA; dipeptidase D: pepD.
  NADP+ => NADPH. Isocitrate + NADP+ <=> 2-Oxoglutarate + CO2 + NADPH + H+ (R00267, EC 1.1.1.42). Catalysed by isocitrate dehydrogenase: icd (BAA_4849).
  NADP+ => NADPH. 6-Phospho-D-gluconate + NADP+ <=> D-Ribulose 5-phosphate + CO2 + NADPH + H+ (R01528, EC 1.1.1.44). Catalysed by 6-phosphogluconate dehydrogenase: yqjI (BAA_0195), gnd (BAA_3465).
  NADP+ => NADPH. beta-D-Glucose 6-phosphate + NADP+ <=> D-Glucono-1,5-lactone 6-phosphate + NADPH + H+ (R02736, EC 1.1.1.363, 1.1.1.49). Catalysed by glucose-6-phosphate 1-dehydrogenase: zwf (BAA_3467).
  Putrescine => Spermidine. S-Adenosylmethioninamine + Putrescine <=> 5'-Methylthioadenosine + Spermidine (R01920, EC 2.5.1.16). Catalysed by spermidine synthase: BAA_5473, speE (BAA_5644).
  Cadaverine => Aminopropylcadaverine. S-Adenosylmethioninamine + Cadaverine <=> 5'-Methylthioadenosine + Aminopropylcadaverine (R08359, EC 2.5.1.16). Catalysed by spermidine synthase: BAA_5473, speE.

[Other genes on the map]
  [EC:3.4.13.-]
